Beta oxidation of even-chain fatty acids (mitochondrial) in Homo sapiens
Subsystem of model_modified (SysBioChalmers/EnzymeConstrained_humanModels), a genome-scale metabolic model of Homo sapiens. It holds 57 reactions and 13 genes.

1. Medium-Chain Acyl Coenzyme A Dehydrogenase, EC 1.3.8.7, 1.3.8.8, 1.3.8.9, 1.3.99.-
   docosanoyl-CoA + FAD => (2E)-docosenoyl-CoA + FADH2  (mitochondria)
   Genes: ACADVL or ACADL or ACADM or ACAD9

2. Enoyl Coenzyme A Hydratase, EC 4.2.1.17
   (2E)-docosenoyl-CoA + H2O => 3-hydroxydocosanoyl-CoA  (mitochondria)
   Genes: HADHA or EHHADH or ECHS1

3. 3-Hydroxyacyl Coenzyme A Dehydrogenase, EC 1.1.1.35, 1.1.1.211
   3-hydroxydocosanoyl-CoA + NAD+ => 3-oxodocosanoyl-CoA + H+ + NADH  (mitochondria)
   Genes: HSD17B10 or HADHA or HADH

4. Acetyl Coenzyme A C-Acyltransferase, EC 2.3.1.16, 1.1.1.211
   3-oxodocosanoyl-CoA + CoA => acetyl-CoA + eicosanoyl-CoA  (mitochondria)
   Genes: HADHA or HADHB or ACAA2

5. Medium-Chain Acyl Coenzyme A Dehydrogenase, EC 1.3.8.7, 1.3.8.8, 1.3.8.9, 1.3.99.-
   eicosanoyl-CoA + FAD => (2E)-eicosenoyl-CoA + FADH2  (mitochondria)
   Genes: ACADVL or ACADL or ACADM or ACAD9

6. Enoyl Coenzyme A Hydratase, EC 4.2.1.17
   (2E)-eicosenoyl-CoA + H2O => 3-hydroxyeicosanoyl-CoA  (mitochondria)
   Genes: HADHA or EHHADH or ECHS1

7. 3-Hydroxyacyl Coenzyme A Dehydrogenase, EC 1.1.1.35, 1.1.1.211
   3-hydroxyeicosanoyl-CoA + NAD+ => 3-oxoeicosanoyl-CoA + H+ + NADH  (mitochondria)
   Genes: HSD17B10 or HADHA or HADH

8. Acetyl Coenzyme A C-Acyltransferase, EC 2.3.1.16, 1.1.1.211
   3-oxoeicosanoyl-CoA + CoA => acetyl-CoA + stearoyl-CoA  (mitochondria)
   Genes: HADHA or HADHB or ACAA2

9. Medium-Chain Acyl Coenzyme A Dehydrogenase, EC 1.3.8.7, 1.3.8.8, 1.3.8.9, 1.3.99.-
   FAD + stearoyl-CoA => (2E)-octadecenoyl-CoA + FADH2  (mitochondria)
   Genes: ACADVL or ACADL or ACADM or ACAD9

10. Enoyl Coenzyme A Hydratase, EC 4.2.1.17
   (2E)-octadecenoyl-CoA + H2O => 3-hydroxyoctadecanoyl-CoA  (mitochondria)
   Genes: HADHA or EHHADH or ECHS1

11. 3-Hydroxyacyl Coenzyme A Dehydrogenase, EC 1.1.1.35, 1.1.1.211
   3-hydroxyoctadecanoyl-CoA + NAD+ => 3-oxooctadecanoyl-CoA + H+ + NADH  (mitochondria)
   Genes: HSD17B10 or HADHA or HADH

12. HMR_3118, EC 2.3.1.16, 1.1.1.211
   3-oxooctadecanoyl-CoA + CoA => acetyl-CoA + palmitoyl-CoA  (mitochondria)
   Genes: HADHA or HADHB or ACAA2

13. HMR_3121, EC 1.3.8.7, 1.3.8.8, 1.3.8.9, 1.3.99.-
   FAD + palmitoyl-CoA => (2E)-hexadecenoyl-CoA + FADH2  (mitochondria)
   Genes: ACADVL or ACADL or ACADM or ACAD9
   Evidence: PMID 13295225, 1540149

14. HMR_3122, EC 4.2.1.17
   (2E)-hexadecenoyl-CoA + H2O => (S)-3-hydroxyhexadecanoyl-CoA  (mitochondria)
   Genes: HADHA or EHHADH or ECHS1
   Evidence: PMID 8012501, 8188243, 1550553

15. HMR_3123, EC 1.1.1.35, 1.1.1.211
   (S)-3-hydroxyhexadecanoyl-CoA + NAD+ => 3-oxopalmitoyl-CoA + H+ + NADH  (mitochondria)
   Genes: HSD17B10 or HADHA or HADH
   Evidence: PMID 10231530, 10329704, 1550553, 1651711, 7150615, 8188243, 8687463, 9553139

16. HMR_3125, EC 2.3.1.16, 1.1.1.211
   3-oxopalmitoyl-CoA + CoA => acetyl-CoA + myristoyl-CoA  (mitochondria)
   Genes: HADHA or HADHB or ACAA2
   Evidence: PMID 10706581, 1121274, 1679347, 3194209, 6378901, 8241273

17. Medium-Chain Acyl Coenzyme A Dehydrogenase, EC 1.3.8.7, 1.3.8.8, 1.3.8.9, 1.3.99.-
   FAD + myristoyl-CoA => (2E)-tetradecenoyl-CoA + FADH2  (mitochondria)
   Genes: ACADVL or ACADL or ACADM or ACAD9
   Evidence: PMID 13295225, 1540149

18. HMR_3129, EC 4.2.1.17
   (2E)-tetradecenoyl-CoA + H2O => (S)-3-hydroxytetradecanoyl-CoA  (mitochondria)
   Genes: HADHA or EHHADH or ECHS1
   Evidence: PMID 8012501, 8188243, 1550553

19. HMR_3130, EC 1.1.1.35, 1.1.1.211
   (S)-3-hydroxytetradecanoyl-CoA + NAD+ => 3-oxotetradecanoyl-CoA + H+ + NADH  (mitochondria)
   Genes: HSD17B10 or HADHA or HADH
   Evidence: PMID 10231530, 10329704, 1550553, 1651711, 7150615, 8188243, 8687463, 9553139

20. HMR_3132, EC 2.3.1.16, 1.1.1.211
   3-oxotetradecanoyl-CoA + CoA => acetyl-CoA + lauroyl-CoA  (mitochondria)
   Genes: HADHA or HADHB or ACAA2
   Evidence: PMID 1121274, 1679347, 3194209, 6378901, 8241273, 1550553

21. HMR_3135, EC 1.3.8.7, 1.3.8.8, 1.3.8.9, 1.3.99.-
   FAD + lauroyl-CoA => (2E)-dodecenoyl-CoA + FADH2  (mitochondria)
   Genes: ACADVL or ACADL or ACADM or ACAD9
   Evidence: PMID 13295225, 1540149

22. HMR_3136, EC 4.2.1.17
   (2E)-dodecenoyl-CoA + H2O => (S)-3-hydroxydodecanoyl-CoA  (mitochondria)
   Genes: HADHA or EHHADH or ECHS1
   Evidence: PMID 8012501, 8188243, 13295248

23. HMR_3137, EC 1.1.1.35, 1.1.1.211
   (S)-3-hydroxydodecanoyl-CoA + NAD+ => 3-oxododecanoyl-CoA + H+ + NADH  (mitochondria)
   Genes: HSD17B10 or HADHA or HADH
   Evidence: PMID 10231530, 10329704, 1550553, 1651711, 7150615, 8188243, 8687463, 9553139

24. HMR_3139, EC 2.3.1.16, 1.1.1.211
   3-oxododecanoyl-CoA + CoA => acetyl-CoA + decanoyl-CoA  (mitochondria)
   Genes: HADHA or HADHB or ACAA2
   Evidence: PMID 1121274, 1679347, 3194209, 6378901, 8241273, 1550553

25. HMR_3142, EC 1.3.8.7, 1.3.99.-
   decanoyl-CoA + FAD => (2E)-decenoyl-CoA + FADH2  (mitochondria)
   Genes: ACADM or ACAD9
   Evidence: PMID 13295225, 3597357

26. HMR_3143, EC 4.2.1.17
   (2E)-decenoyl-CoA + H2O => (S)-hydroxydecanoyl-CoA  (mitochondria)
   Genes: HADHA or EHHADH or ECHS1
   Evidence: PMID 8012501, 8188243, 13295248

27. HMR_3144, EC 1.1.1.35, 1.1.1.211
   (S)-hydroxydecanoyl-CoA + NAD+ => 3-oxodecanoyl-CoA + H+ + NADH  (mitochondria)
   Genes: HSD17B10 or HADHA or HADH
   Evidence: PMID 10231530, 10329704, 1550553, 1651711, 7150615, 8188243, 8687463, 9553139

28. HMR_3146, EC 2.3.1.16, 1.1.1.211
   3-oxodecanoyl-CoA + CoA => acetyl-CoA + octanoyl-CoA  (mitochondria)
   Genes: HADHA or HADHB or ACAA2
   Evidence: PMID 1121274, 1679347, 3194209, 6378901, 8241273, 1550553

29. Medium-Chain Acyl Coenzyme A Dehydrogenase, EC 1.3.8.7, 1.3.99.-
   FAD + octanoyl-CoA => (2E)-octenoyl-CoA + FADH2  (mitochondria)
   Genes: ACADM or ACAD9
   Evidence: PMID 13295225, 3597357

30. HMR_3150, EC 4.2.1.17
   (2E)-octenoyl-CoA + H2O => (S)-hydroxyoctanoyl-CoA  (mitochondria)
   Genes: HADHA or EHHADH or ECHS1
   Evidence: PMID 8012501, 8188243, 13295248

31. HMR_3151, EC 1.1.1.35, 1.1.1.211
   (S)-hydroxyoctanoyl-CoA + NAD+ => 3-oxooctanoyl-CoA + H+ + NADH  (mitochondria)
   Genes: HSD17B10 or HADHA or HADH
   Evidence: PMID 10231530, 10329704, 1550553, 1651711, 7150615, 8188243, 8687463, 9553139

32. HMR_3153, EC 2.3.1.16, 1.1.1.211
   3-oxooctanoyl-CoA + CoA => acetyl-CoA + hexanoyl-CoA  (mitochondria)
   Genes: HADHA or HADHB or ACAA2
   Evidence: PMID 1121274, 1679347, 3194209, 6378901, 8241273, 1550553

33. HMR_3156, EC 1.3.8.5
   FAD + hexanoyl-CoA => (2E)-hexenoyl-CoA + FADH2  (mitochondria)
   Genes: ACADSB
   Evidence: PMID 13295225, 3597357

34. HMR_3157, EC 4.2.1.17
   (2E)-hexenoyl-CoA + H2O => (S)-hydroxyhexanoyl-CoA  (mitochondria)
   Genes: HADHA or EHHADH or ECHS1
   Evidence: PMID 8012501, 8188243

35. HMR_3158, EC 1.1.1.35, 1.1.1.211
   (S)-hydroxyhexanoyl-CoA + NAD+ => 3-oxohexanoyl-CoA + H+ + NADH  (mitochondria)
   Genes: HSD17B10 or HADHA or HADH
   Evidence: PMID 10231530, 10329704, 1550553, 1651711, 7150615, 8188243, 8687463, 9553139

36. HMR_3160, EC 2.3.1.16, 1.1.1.211
   3-oxohexanoyl-CoA + CoA => acetyl-CoA + butyryl-CoA  (mitochondria)
   Genes: HADHA or HADHB or ACAA2
   Evidence: PMID 10806397, 1121274, 1679347, 1735445, 1979337, 2048733, 3194209, 6378901, 8241273, 1550553

37. Enoyl Coenzyme A Hydratase, EC 4.2.1.17, 1.1.1.35, 1.1.1.211, 1.3.8.7, 1.3.8.8, 1.3.8.9, 2.3.1.16
   (13Z)-octadecenoyl-CoA + 8 CoA + 7 FAD + 8 H2O + 8 NAD+ => 9 acetyl-CoA + 7 FADH2 + 8 H+ + 8 NADH  (mitochondria)
   Genes: ACAA1 or HSD17B10 or ACADVL or HADHA or ACADL or ACADM or ECHS1 or HADHB or HADH or ACAA2 or ACAD9

38. Enoyl Coenzyme A Hydratase, EC 4.2.1.17, 1.1.1.35, 1.1.1.211, 1.3.8.7, 1.3.8.8, 1.3.8.9, 2.3.1.16
   (9E)-octadecenoyl-CoA + 8 CoA + 7 FAD + 8 H2O + 8 NAD+ => 9 acetyl-CoA + 7 FADH2 + 8 H+ + 8 NADH  (mitochondria)
   Genes: ACAA1 or HSD17B10 or ACADVL or HADHA or ACADL or ACADM or ECHS1 or HADHB or HADH or ACAA2 or ACAD9

39. Enoyl Coenzyme A Hydratase, EC 4.2.1.17, 1.1.1.35, 1.1.1.211, 1.3.8.7, 1.3.8.8, 1.3.8.9, 2.3.1.16
   (7Z)-octadecenoyl-CoA + 8 CoA + 7 FAD + 8 H2O + 8 NAD+ => 9 acetyl-CoA + 7 FADH2 + 8 H+ + 8 NADH  (mitochondria)
   Genes: ACAA1 or HSD17B10 or ACADVL or HADHA or ACADL or ACADM or ECHS1 or HADHB or HADH or ACAA2 or ACAD9

40. Enoyl Coenzyme A Hydratase, EC 4.2.1.17, 1.1.1.35, 1.1.1.211, 1.3.8.7, 1.3.8.8, 1.3.8.9, 2.3.1.16
   (6Z,9Z)-octadecadienoyl-CoA + 8 CoA + 6 FAD + 8 H2O + 8 NAD+ => 9 acetyl-CoA + 6 FADH2 + 8 H+ + 8 NADH  (mitochondria)
   Genes: ACAA1 or HSD17B10 or ACADVL or HADHA or ACADL or ACADM or ECHS1 or HADHB or HADH or ACAA2 or ACAD9

41. Enoyl Coenzyme A Hydratase, EC 4.2.1.17, 1.1.1.35, 1.1.1.211, 1.3.8.7, 1.3.8.8, 1.3.8.9, 2.3.1.16
   9-eicosenoyl-CoA + 9 CoA + 8 FAD + 9 H2O + 9 NAD+ => 10 acetyl-CoA + 8 FADH2 + 9 H+ + 9 NADH  (mitochondria)
   Genes: ACAA1 or HSD17B10 or ACADVL or HADHA or ACADL or ACADM or ECHS1 or HADHB or HADH or ACAA2 or ACAD9

42. Enoyl Coenzyme A Hydratase, EC 4.2.1.17, 1.1.1.35, 1.1.1.211, 1.3.8.7, 1.3.8.8, 1.3.8.9, 2.3.1.16
   (5Z,8Z,11Z)-eicosatrienoyl-CoA + 9 CoA + 6 FAD + 9 H2O + 9 NAD+ => 10 acetyl-CoA + 6 FADH2 + 9 H+ + 9 NADH  (mitochondria)
   Genes: ACAA1 or HSD17B10 or ACADVL or HADHA or ACADL or ACADM or ECHS1 or HADHB or HADH or ACAA2 or ACAD9

43. Enoyl Coenzyme A Hydratase, EC 4.2.1.17, 1.1.1.35, 1.1.1.211, 1.3.8.7, 1.3.8.8, 1.3.8.9, 2.3.1.16
   (11Z)-docosenoyl-CoA + 10 CoA + 9 FAD + 10 H2O + 10 NAD+ => 11 acetyl-CoA + 9 FADH2 + 10 H+ + 10 NADH  (mitochondria)
   Genes: ACAA1 or HSD17B10 or ACADVL or HADHA or ACADL or ACADM or ECHS1 or HADHB or HADH or ACAA2 or ACAD9

44. Enoyl Coenzyme A Hydratase, EC 4.2.1.17, 1.1.1.35, 1.1.1.211, 1.3.8.7, 1.3.8.8, 1.3.8.9, 2.3.1.16
   (7Z,10Z,13Z,16Z)-docosatetraenoyl-CoA + 10 CoA + 6 FAD + 10 H2O + 10 NAD+ => 11 acetyl-CoA + 6 FADH2 + 10 H+ + 10 NADH  (mitochondria)
   Genes: ACAA1 or HSD17B10 or ACADVL or HADHA or ACADL or ACADM or ECHS1 or HADHB or HADH or ACAA2 or ACAD9

45. Enoyl Coenzyme A Hydratase, EC 4.2.1.17, 1.1.1.35, 1.1.1.211, 1.3.8.7, 1.3.8.8, 1.3.8.9, 2.3.1.16
   (4Z,7Z,10Z,13Z,16Z)-docosapentaenoyl-CoA + 10 CoA + 5 FAD + 10 H2O + 10 NAD+ => 11 acetyl-CoA + 5 FADH2 + 10 H+ + 10 NADH  (mitochondria)
   Genes: ACAA1 or HSD17B10 or ACADVL or HADHA or ACADL or ACADM or ECHS1 or HADHB or HADH or ACAA2 or ACAD9

46. Enoyl Coenzyme A Hydratase, EC 4.2.1.17, 1.1.1.35, 1.1.1.211, 1.3.8.7, 1.3.8.8, 1.3.8.9, 2.3.1.16
   (11Z,14Z)-eicosadienoyl-CoA + 9 CoA + 7 FAD + 9 H2O + 9 NAD+ => 10 acetyl-CoA + 7 FADH2 + 9 H+ + 9 NADH  (mitochondria)
   Genes: ACAA1 or HSD17B10 or ACADVL or HADHA or ACADL or ACADM or ECHS1 or HADHB or HADH or ACAA2 or ACAD9

47. Enoyl Coenzyme A Hydratase, EC 4.2.1.17, 1.1.1.35, 1.1.1.211, 1.3.8.7, 1.3.8.8, 1.3.8.9, 2.3.1.16
   (13Z,16Z)-docosadienoyl-CoA + 10 CoA + 8 FAD + 10 H2O + 10 NAD+ => 11 acetyl-CoA + 8 FADH2 + 10 H+ + 10 NADH  (mitochondria)
   Genes: ACAA1 or HSD17B10 or ACADVL or HADHA or ACADL or ACADM or ECHS1 or HADHB or HADH or ACAA2 or ACAD9

48. Enoyl Coenzyme A Hydratase, EC 4.2.1.17, 1.1.1.35, 1.1.1.211, 1.3.8.7, 1.3.8.8, 1.3.8.9, 2.3.1.16
   10,13,16-docosatrienoyl-CoA + 10 CoA + 7 FAD + 10 H2O + 10 NAD+ => 11 acetyl-CoA + 7 FADH2 + 10 H+ + 10 NADH  (mitochondria)
   Genes: ACAA1 or HSD17B10 or ACADVL or HADHA or ACADL or ACADM or ECHS1 or HADHB or HADH or ACAA2 or ACAD9

49. Enoyl Coenzyme A Hydratase, EC 4.2.1.17, 1.1.1.35, 1.1.1.211, 1.3.8.7, 1.3.8.8, 1.3.8.9, 2.3.1.16
   (6Z,9Z,12Z,15Z)-octadecatetraenoyl-CoA + 8 CoA + 4 FAD + 8 H2O + 8 NAD+ => 9 acetyl-CoA + 4 FADH2 + 8 H+ + 8 NADH  (mitochondria)
   Genes: ACAA1 or HSD17B10 or ACADVL or HADHA or ACADL or ACADM or ECHS1 or HADHB or HADH or ACAA2 or ACAD9

50. Enoyl Coenzyme A Hydratase, EC 4.2.1.17, 1.1.1.35, 1.1.1.211, 1.3.8.7, 1.3.8.8, 1.3.8.9, 2.3.1.16
   (8Z,11Z,14Z,17Z)-eicosatetraenoyl-CoA + 9 CoA + 5 FAD + 9 H2O + 9 NAD+ => 10 acetyl-CoA + 5 FADH2 + 9 H+ + 9 NADH  (mitochondria)
   Genes: ACAA1 or HSD17B10 or ACADVL or HADHA or ACADL or ACADM or ECHS1 or HADHB or HADH or ACAA2 or ACAD9

51. Enoyl Coenzyme A Hydratase, EC 4.2.1.17, 1.1.1.35, 1.1.1.211, 1.3.8.7, 1.3.8.8, 1.3.8.9, 2.3.1.16
   (5Z,8Z,11Z,14Z,17Z)-eicosapentaenoyl-CoA + 9 CoA + 4 FAD + 9 H2O + 9 NAD+ => 10 acetyl-CoA + 4 FADH2 + 9 H+ + 9 NADH  (mitochondria)
   Genes: ACAA1 or HSD17B10 or ACADVL or HADHA or ACADL or ACADM or ECHS1 or HADHB or HADH or ACAA2 or ACAD9

52. Enoyl Coenzyme A Hydratase, EC 4.2.1.17, 1.1.1.35, 1.1.1.211, 1.3.8.7, 1.3.8.8, 1.3.8.9, 2.3.1.16
   (7Z,10Z,13Z,16Z,19Z)-docosapentaenoyl-CoA + 10 CoA + 5 FAD + 10 H2O + 10 NAD+ => 11 acetyl-CoA + 5 FADH2 + 10 H+ + 10 NADH  (mitochondria)
   Genes: ACAA1 or HSD17B10 or ACADVL or HADHA or ACADL or ACADM or ECHS1 or HADHB or HADH or ACAA2 or ACAD9

53. HMR_3430, EC 4.2.1.17, 1.1.1.35, 1.1.1.211, 1.3.8.7, 1.3.8.8, 1.3.8.9, 2.3.1.16
   (4Z,7Z,10Z,13Z,16Z,19Z)-docosahexaenoyl-CoA + 10 CoA + 4 FAD + 10 H2O + 10 NAD+ => 11 acetyl-CoA + 4 FADH2 + 10 H+ + 10 NADH  (mitochondria)
   Genes: ACAA1 or HSD17B10 or ACADVL or HADHA or ACADL or ACADM or ECHS1 or HADHB or HADH or ACAA2 or ACAD9

54. Enoyl Coenzyme A Hydratase, EC 4.2.1.17, 1.1.1.35, 1.1.1.211, 1.3.8.7, 1.3.8.8, 1.3.8.9, 2.3.1.16
   (11Z,14Z,17Z)-eicosatrienoyl-CoA + 9 CoA + 6 FAD + 9 H2O + 9 NAD+ => 10 acetyl-CoA + 6 FADH2 + 9 H+ + 9 NADH  (mitochondria)
   Genes: ACAA1 or HSD17B10 or ACADVL or HADHA or ACADL or ACADM or ECHS1 or HADHB or HADH or ACAA2 or ACAD9

55. Enoyl Coenzyme A Hydratase, EC 4.2.1.17, 1.1.1.35, 1.1.1.211, 1.3.8.7, 1.3.8.8, 1.3.8.9, 2.3.1.16
   13,16,19-docosatrienoyl-CoA + 10 CoA + 7 FAD + 10 H2O + 10 NAD+ => 11 acetyl-CoA + 7 FADH2 + 10 H+ + 10 NADH  (mitochondria)
   Genes: ACAA1 or HSD17B10 or ACADVL or HADHA or ACADL or ACADM or ECHS1 or HADHB or HADH or ACAA2 or ACAD9

56. Enoyl Coenzyme A Hydratase, EC 4.2.1.17, 1.1.1.35, 1.1.1.211, 1.3.8.7, 1.3.8.8, 1.3.8.9, 2.3.1.16
   10,13,16,19-docosatetraenoyl-CoA + 10 CoA + 6 FAD + 10 H2O + 10 NAD+ => 11 acetyl-CoA + 6 FADH2 + 10 H+ + 10 NADH  (mitochondria)
   Genes: ACAA1 or HSD17B10 or ACADVL or HADHA or ACADL or ACADM or ECHS1 or HADHB or HADH or ACAA2 or ACAD9

57. Enoyl Coenzyme A Hydratase, EC 4.2.1.17, 1.1.1.35, 1.1.1.211, 1.3.8.7, 1.3.8.8, 1.3.8.9, 2.3.1.16
   (8Z,11Z)-eicosadienoyl-CoA + 9 CoA + 7 FAD + 9 H2O + 9 NAD+ => 10 acetyl-CoA + 7 FADH2 + 9 H+ + 9 NADH  (mitochondria)
   Genes: ACAA1 or HSD17B10 or ACADVL or HADHA or ACADL or ACADM or ECHS1 or HADHB or HADH or ACAA2 or ACAD9

Genes: ACADVL, ACADL, ACADM, ACAD9, HADHA, EHHADH, ECHS1, HSD17B10, HADH, HADHB, ACAA2, ACADSB, ACAA1